# Toluene degradation - Ralstonia pickettii 12J
KEGG pathway rpi00623
Organism: Ralstonia pickettii 12J (Prokaryotes > Bacteria > Betaproteobacteria > Ralstonia)
Projected from a reference pathway through KEGG orthologs, so not all of it need apply to this organism.
Class: Metabolism > Xenobiotics biodegradation and metabolism

[Reactions]
Toluene => Benzyl alcohol. Benzyl alcohol + 2 Oxidized ferredoxin + H2O <=> Toluene + Oxygen + 2 Reduced ferredoxin + 2 H+ (R02550, EC 1.14.13.-). Catalysed by toluene monooxygenase system protein A: Rpic_4632; toluene monooxygenase system protein B: Rpic_4633; toluene monooxygenase system ferredoxin subunit: Rpic_4634; toluene monooxygenase system protein D: Rpic_4635; toluene monooxygenase system protein E: Rpic_4636; toluene monooxygenase electron transfer component: Rpic_4637.
Toluene => o-Cresol. Toluene + Oxygen + NADH + H+ <=> o-Cresol + NAD+ + H2O (R03560, EC 1.14.13.243). Catalysed by phenol/toluene 2-monooxygenase (NADH) P3/A3: Rpic_4628; phenol/toluene 2-monooxygenase (NADH) P1/A1: Rpic_4630; phenol/toluene 2-monooxygenase (NADH) P2/A2: Rpic_4629; phenol/toluene 2-monooxygenase (NADH) P4/A4: Rpic_4627; phenol/toluene 2-monooxygenase (NADH) P5/A5: Rpic_4626; phenol/toluene 2-monooxygenase (NADH) P0/A0: Rpic_4631.
o-Cresol => 2,3-Dihydroxytoluene. o-Cresol + Oxygen + NADH + H+ <=> 2,3-Dihydroxytoluene + NAD+ + H2O (R03608, EC 1.14.13.243). Catalysed by phenol/toluene 2-monooxygenase (NADH) P3/A3: Rpic_4628; phenol/toluene 2-monooxygenase (NADH) P1/A1: Rpic_4630; phenol/toluene 2-monooxygenase (NADH) P2/A2: Rpic_4629; phenol/toluene 2-monooxygenase (NADH) P4/A4: Rpic_4627; phenol/toluene 2-monooxygenase (NADH) P5/A5: Rpic_4626; phenol/toluene 2-monooxygenase (NADH) P0/A0: Rpic_4631.
Toluene => 3-Cresol. Toluene + Oxygen + NADPH + H+ <=> 3-Cresol + NADP+ + H2O (R03562, EC 1.14.13.-). Catalysed by toluene monooxygenase system protein A: Rpic_4632; toluene monooxygenase system protein B: Rpic_4633; toluene monooxygenase system ferredoxin subunit: Rpic_4634; toluene monooxygenase system protein D: Rpic_4635; toluene monooxygenase system protein E: Rpic_4636; toluene monooxygenase electron transfer component: Rpic_4637.
Toluene => 4-Cresol. Toluene + NADH + H+ + Oxygen <=> 4-Cresol + NAD+ + H2O (R05666, EC 1.14.13.236). Catalysed by toluene monooxygenase system protein A: Rpic_4632; toluene monooxygenase system protein B: Rpic_4633; toluene monooxygenase system ferredoxin subunit: Rpic_4634; toluene monooxygenase system protein D: Rpic_4635; toluene monooxygenase system protein E: Rpic_4636; toluene monooxygenase electron transfer component: Rpic_4637.
4-Methylcatechol => 3-Methyl-cis,cis-hexadienedioate. 4-Methylcatechol + Oxygen <=> 3-Methyl-cis,cis-hexadienedioate (R05299, EC 1.13.11.1). Catalysed by catechol 1,2-dioxygenase: Rpic_1363.
3-Methyl-cis,cis-hexadienedioate => 4-Methylmuconolactone. 4-Methylmuconolactone <=> 3-Methyl-cis,cis-hexadienedioate (R05300, EC 5.5.1.1). Catalysed by muconate cycloisomerase: Rpic_1361.
3-Methyl-cis,cis-hexadienedioate <=> 3-Methylmuconolactone (R09229, EC 5.5.1.1). Catalysed by muconate cycloisomerase: Rpic_1361.
3-Chloro-2-methyldienelactone => 3-Chloro-2-methylmaleylacetate. 3-Chloro-2-methyldienelactone + H2O <=> 3-Chloro-2-methylmaleylacetate (R09220, EC 3.1.1.45). Catalysed by carboxymethylenebutenolidase: Rpic_2433.
2-Chloro-5-methyl-cis-dienelactone => 2-Chloro-5-methylmaleylacetate. 2-Chloro-5-methyl-cis-dienelactone + H2O <=> 2-Chloro-5-methylmaleylacetate (R09222, EC 3.1.1.45). Catalysed by carboxymethylenebutenolidase: Rpic_2433.

[Compounds on the reference map, across all species]
Succinate; Succinyl-CoA; Fumarate; 4-Hydroxybenzoate; Benzoate; 3,4-Dihydroxybenzoate; Benzaldehyde; Benzoyl-CoA; Benzyl alcohol; 3-Hydroxybenzoate; 4-Hydroxybenzaldehyde; Toluene; 3-Cresol; 4-Cresol; o-Cresol; 4-Sulfobenzoate; 2,3-Dihydroxytoluene; 3-Hydroxybenzaldehyde; 3-Hydroxybenzyl alcohol; 3-Methyl-cis,cis-hexadienedioate; 3-Methylmuconolactone; 4-Methylmuconolactone; Toluene-cis-dihydrodiol; Toluene-4-sulfonate; 4-Sulfobenzyl alcohol; 4-Sulfobenzaldehyde; 4-Methylcatechol; Benzylsuccinate; Benzylsuccinyl-CoA; E-Phenylitaconyl-CoA; (2S)-[(R)-Hydroxy(phenyl)methyl]succinyl-CoA; (S)-2-Benzoylsuccinyl-CoA; 2,4-Dichlorotoluene; 4,6-Dichloro-3-methyl-cis-1,2-dihydroxycyclohexa-3,5-diene; 4,6-Dichloro-3-methylcatechol; 3,5-Dichloro-2-methylmuconate; 2-Chloro-5-methyl-cis-dienelactone; 2-Chloro-5-methylmaleylacetate; 5-Methylmaleylacetate; 2-Methyl-3-oxoadipate; 3,5-Dichloro-2-methylmuconolactone; 3-Chloro-2-methyldienelactone; 3-Chloro-2-methylmaleylacetate; 4-Methyl-3-oxoadipate-enol-lactone; 4-Methyl-3-oxoadipate
